Exchange/demand reaction in Staphylococcus aureus subsp aureus CIGC128
Subsystem of AGORA2 Staphylococcus aureus subsp aureus CIGC128, a genome-scale metabolic model of Staphylococcus aureus subsp aureus CIGC128, version 2.01. It holds 184 reactions and 112 genes.

reaction | equation | compartment | EC | gene rule | PMID
DM_atp_c_: Demand for ATP, Cytosolic | ATP + H2O → ADP + H+ + phosphate | cytosol | - | - | -
dreplication: DNA replication | → DNA replication | cytosol | - | DH56_RS12575 and (DH56_RS17935 or DH56_RS17245 or DH56_RS08645) and unknown gene and DH56_RS07030 and DH56_RS14375 and DH56_RS16135 and DH56_RS07025 and DH56_RS16385 and DH56_RS16380 and DH56_RS09090 and DH56_RS14925 and DH56_RS12495 and DH56_RS14495 and unknown gene and DH56_RS14050 and DH56_RS13650 and DH56_RS12385 and DH56_RS15015 and DH56_RS14055 and DH56_RS07005 and DH56_RS13090 and DH56_RS07010 and DH56_RS13095 | -
pbiosynthesis: Protein biosynthesis | → Protein biosynthesis | cytosol | - | DH56_RS09230 and DH56_RS04775 and DH56_RS12515 and DH56_RS14700 and DH56_RS12025 and DH56_RS16360 and DH56_RS12405 and DH56_RS08640 and DH56_RS09255 and DH56_RS04750 and DH56_RS16365 and DH56_RS09260 and DH56_RS04700 and DH56_RS04815 and DH56_RS04825 and DH56_RS04705 and DH56_RS04790 and unknown gene and DH56_RS09220 and DH56_RS09180 and DH56_RS04760 and DH56_RS13565 and DH56_RS14830 and (DH56_RS18275 or DH56_RS13000 or DH56_RS14320) and DH56_RS14440 and DH56_RS14900 and DH56_RS15155 and DH56_RS09170 and (DH56_RS0104110 or DH56_RS15965) and DH56_RS14905 and DH56_RS12020 and DH56_RS12605 and DH56_RS04725 and DH56_RS15105 and DH56_RS09600 and DH56_RS16105 and DH56_RS15300 and DH56_RS14645 and DH56_RS14490 and DH56_RS11010 and DH56_RS04735 and DH56_RS12530 and DH56_RS17360 and DH56_RS04800 and DH56_RS04805 and DH56_RS04655 and DH56_RS11660 and DH56_RS12695 and DH56_RS12285 and DH56_RS07045 and DH56_RS04745 and DH56_RS14775 and DH56_RS04740 and DH56_RS04785 and DH56_RS14920 and DH56_RS04810 and DH56_RS16005 and DH56_RS04770 and DH56_RS08650 and (DH56_RS13005 or DH56_RS04755) and DH56_RS16355 and DH56_RS07000 and DH56_RS09225 and DH56_RS04695 and DH56_RS12445 and DH56_RS04765 and DH56_RS04660 and DH56_RS14785 and DH56_RS07075 and DH56_RS14705 and DH56_RS04780 and unknown genes and DH56_RS04730 and DH56_RS04795 and DH56_RS04685 and DH56_RS04820 | -
rtranscription: RNA transcription | → RNA transcription | cytosol | - | DH56_RS07100 and unknown gene and DH56_RS12490 and DH56_RS12525 and DH56_RS13580 and DH56_RS06995 and DH56_RS09240 and DH56_RS07105 and DH56_RS09245 and unknown gene and DH56_RS12660 and DH56_RS04690 and DH56_RS14370 | -
Boundary reactions, cytosol, leaves the system: 4-Hydroxy-benzyl alcohol; 5-deoxyribose; 5-Methylthio-D-ribose; S-Adenosyl-4-methylthio-2-oxobutanoate; Hydroquinone; Sodium; Biotin; 5-Deoxyadenosine; teichuronic acid (GlcA + GalNac, 45 repeating unit).
Boundary reactions, cytosol, both ways: 4,5-dihydroxy-2,3-pentanedione; Produced biomass; Peptidoglycan polymer (n-1 subunits); Sulfur.
Boundary reactions, extracellular space, both ways: 2-Oxobutanoate; 4-Amino-5-hydroxymethyl-2-methylpyrimidine; 5-Aminosalicylic Acid (Mesalamine); 7-Aminoclonazepam; Acetate; N-Acetyl-5-Aminosalicylic Acid; Acetaldehyde; N-acetyl-D-glucosamine; N-Acetylisoniazid; N-acetylneuraminate; (R)-Acetoin; Adenine; Adenosine; Adenosylcobalamin; 2-Oxoglutarate; D-alanine; L-alanine; L-alanyl-L-aspartate; L-alanyl-L-glutamine; L-alanyl-L-glutamate; L-alanylglycine; L-alanyl-L-histidine; L-alanyl-L-leucine; L-alanyl-L-threonine; 7-Amino Nitrozepam; L-arabinose; Arbutin; L-arginine; Arsenobetaine; arsenite; arsenate; L-aspartate; Biotin; benzoate; Benzamide; calcium(2+); Cob(I)alamin; Cadmium; L-cysteinylglycine; Chloramphenicol; Choline; Choline sulfate; Citrate; Chloride; Carbon dioxide; Co2+; L-Carnitine; crotonobetaine; Cu2+; L-cysteine; Cytidine; Clonazepam; 2-deoxyadenosine; Deoxycytidine; Gemcitabine; 2,2-Difluorodeoxyuridine; Deoxyguanosine; Diacetyl; Deoxyinosine; 2-deoxy-D-ribose; Deoxyuridine; Ethanol; formaldehyde; Fe2+; Fe3+; Ferrichrome; Folate; Formate; D-Fructose; L-Fucose 1-phosphate; D-Glucose 6-phosphate; D-Galactose; galactitol; D-Glucosamine; gamma-butyrobetaine; D-glucose; D-gluconate; L-glutamine; L-glutamate; Glycine; Glycyl-L-asparagine; Glycyl-L-aspartate; glycine betaine; Glycerol; Glycerol 3-phosphate; Gly-Cys; Glycyl-L-glutamine; Glycyl-L-glutamate; Glycylleucine; Glycyl-L-methionine; Glycylphenylalanine; Glycylproline; Glycyl-L-tyrosine; proton; Water; Hydrogen sulfide; Hg2+; L-histidine; L-isoleucine; Inosine; Isoniazid; potassium; D-lactate; L-lactate; Lactose; L-leucine; L-lysine; L-malate; Maltose; Maltohexaose; maltotriose; D-Mannose; D-Mannose 6-phosphate; methanol; D-Methionine; L-methionine; L-methionyl-L-alanine; L-methionine-R-sulfoxide; L-Methionine Sulfoxide; magnesium; Mn2+; D-Mannitol; Menaquinone 7; Menaquinone 8; Sodium; Nicotinate; Nicotinamide; Nitrosochloramphenicol; Ammonium; nickel; Nitrite; Nitrate; Nitrazepam, Benzalin, Neozepam; O2; Ornithine; Lead; Protoheme; hydrogenphosphate; Pimelate; (R)-Pantothenate; Diphosphate; L-proline; Putrescine; R406; R788 (Fostamatinib); D-ribose; Riboflavin; Salicin; D-glucitol; D-serine.
Boundary reactions, extracellular space, both ways: L-serine; Siroheme; sulfate; Spermidine; Succinate; Sucrose; Thiamin; Thymidine; trimethylamine; Trimethylamine N-oxide; Trehalose; uracil; Urea; Uridine; L-valine; Xanthine; Zinc.